One subsystem of AGORA2 Aeromonas dhakensis SSU, a genome-scale metabolic model of Aeromonas dhakensis SSU, version 2.01: 5 reactions and 9 genes.

reaction | equation | compartment | EC | gene rule | PMID
Propanoate:CoA ligase (AMP-forming) irreversible | ATP + H+ + Propionate => Propinol adenylate + Diphosphate | cytosol | - | HMPREF1171_RS00610 or WP_005298042.1 | -
Propinol Adenylate:Coa Ligase (AMP-Forming) Ec:6.2.1.17 Ec:6.2.1.1 | Propinol adenylate + CoA <=> AMP + H+ + Propanoyl-CoA | cytosol | 6.2.1.17 | HMPREF1171_RS00610 or WP_005298042.1 | -
ATP:(R)-Glycerate 3-Phosphotransferase Ec:2.7.1.31 | ATP + D-glycerate => 3-Phospho-D-glycerate + ADP + H+ | cytosol | 2.7.1.31 | (HMPREF1171_RS20795 or WP_005308644.1) or (WP_005300437.1 or HMPREF1171_RS11680 or HMPREF1171_RS05690 or WP_005303420.1) | -
Isocitrate:NADP+ Oxidoreductase (Decarboxylating) Ec:1.1.1.42 | Isocitrate + NADP+ <=> oxalatosuccinate(3-) + H+ + NADPH | cytosol | 1.1.1.42 | HMPREF1171_RS02705 | -
Oxalosuccinate:NADP+ Oxidoreductase (Decarboxylating) Ec:1.1.1.42 | oxalatosuccinate(3-) + H+ => 2-Oxoglutarate + CO2 | cytosol | 1.1.1.42 | HMPREF1171_RS02705 | -

Subsystem: Unassigned